Protein export - Nocardioides sp. JQ2195
KEGG pathway noca03060
Organism: Nocardioides sp. JQ2195 (Prokaryotes > Bacteria > Actinomycetota > Nocardioides)
Projected from a reference pathway through KEGG orthologs, so not all of it need apply to this organism.
Only part of this genome's gene assignments is listed here.
Class: Genetic Information Processing > Folding, sorting and degradation

Genes
- ncot_06630: arsenite/tail-anchored protein-transporting ATPase [K01551; EC 7.3.2.7, 7.3.-.-]
- ffs (ncot_18055): signal recognition particle 4.5S RNA [K01983]
- secA (ncot_14450): preprotein translocase subunit SecA [K03070; EC 7.4.2.8]
- secE (ncot_16815): preprotein translocase subunit SecE [K03073]
- secG (ncot_09440): preprotein translocase subunit SecG [K03075]
- secY (ncot_03550): preprotein translocase subunit SecY [K03076]
- lepB (ncot_06080): signal peptidase I [K03100; EC 3.4.21.89]
- ncot_06985: signal peptidase II [K03101; EC 3.4.23.36]
- ffh (ncot_06030): signal recognition particle subunit SRP54 [K03106; EC 3.6.5.4]
- ftsY (ncot_05990): fused signal recognition particle receptor [K03110]
- tatA (ncot_08825): sec-independent protein translocase protein TatA [K03116]
- tatB (ncot_14430): sec-independent protein translocase protein TatB [K03117]
- tatC (ncot_08820): sec-independent protein translocase protein TatC [K03118]
- yajC (ncot_10080): preprotein translocase subunit YajC [K03210]
- yidC (ncot_19385): YidC/Oxa1 family membrane protein insertase [K03217]
- secD (ncot_16275): SecD/SecF fusion protein [K12257]
